Pathway: Nucleotide excision repair - Saccharolobus sp. E5-1-F
KEGG pathway sule03420
Organism: Saccharolobus sp. E5-1-F (Prokaryotes > Archaea > Thermoproteota > Saccharolobus)
Derived from the reference map by orthology, which does not show that the pathway is active here.
Class: Genetic Information Processing > Replication and repair

Genes:
  GFS03_10025: DEAD/DEAH box helicase [K10844; EC 5.6.2.3]
  GFS03_07930: multidrug MFS transporter [K10848; EC 3.1.-.-]
  GFS03_06695: DNA polymerase sliding clamp [K04802]
  pcn (GFS03_09535): proliferating cell nuclear antigen (pcna) [K04802]
  GFS03_09575: DNA polymerase sliding clamp [K04802]
  GFS03_10670: ATP-dependent DNA ligase [K10747; EC 6.5.1.1, 6.5.1.6, 6.5.1.7]
